One subsystem of D2M02 (sirno/niche_expansion_data), a genome-scale metabolic model of an organism or community that the file does not name: 14 reactions and 6 genes.
The model file names no subsystems; reactions are grouped by the subsystem or pathway that their identifiers have in BiGG, VMH, KEGG or MetaCyc, so a group may be only a fragment of its pathway.

reaction | equation | compartment | EC | gene rule | PMID
Fatty acid biosynthesis (n-C10:0) | Acetoacetyl-ACP + 11 H+ + 3 Malonyl-[acyl-carrier protein] + 8 NADPH => 3 Acyl carrier protein + 3 CO2 + Decanoyl-ACP (n-C10:0ACP) + 4 H2O + 8 NADP+ | cytosol | - | SEED_fig_6666666_304731_peg_390 or (SEED_fig_6666666_304731_peg_1079 and SEED_fig_6666666_304731_peg_390) | -
Fatty acid biosynthesis (n-C12:0) | Decanoyl-ACP (n-C10:0ACP) + 3 H+ + Malonyl-[acyl-carrier protein] + 2 NADPH => Acyl carrier protein + CO2 + Dodecanoyl-ACP (n-C12:0ACP) + H2O + 2 NADP+ | cytosol | - | SEED_fig_6666666_304731_peg_390 or (SEED_fig_6666666_304731_peg_1079 and SEED_fig_6666666_304731_peg_390) | -
Fatty acid biosynthesis (n-C14:0) | Dodecanoyl-ACP (n-C12:0ACP) + 3 H+ + Malonyl-[acyl-carrier protein] + 2 NADPH => Acyl carrier protein + CO2 + H2O + Myristoyl-ACP (n-C14:0ACP) + 2 NADP+ | cytosol | - | SEED_fig_6666666_304731_peg_390 or (SEED_fig_6666666_304731_peg_1079 and SEED_fig_6666666_304731_peg_390) | -
Fatty acid biosynthesis (n-C16:0) | 3 H+ + Malonyl-[acyl-carrier protein] + Myristoyl-ACP (n-C14:0ACP) + 2 NADPH => Acyl carrier protein + CO2 + H2O + 2 NADP+ + Palmitoyl-ACP (n-C16:0ACP) | cytosol | - | SEED_fig_6666666_304731_peg_390 or (SEED_fig_6666666_304731_peg_1079 and SEED_fig_6666666_304731_peg_390) | -
Fatty acid biosynthesis (n-C18:0) | 3 H+ + Malonyl-[acyl-carrier protein] + 2 NADPH + Palmitoyl-ACP (n-C16:0ACP) => Acyl carrier protein + CO2 + H2O + 2 NADP+ + Octadecanoyl-ACP (n-C18:0ACP) | cytosol | - | SEED_fig_6666666_304731_peg_390 or (SEED_fig_6666666_304731_peg_1079 and SEED_fig_6666666_304731_peg_390) | -
Fatty acid biosynthesis (n-C18:1) | 2 H+ + Malonyl-[acyl-carrier protein] + NADPH + Palmitoyl-ACP (n-C16:0ACP) => Acyl carrier protein + CO2 + H2O + NADP+ + Cis-octadec-11-enoyl-[acyl-carrier protein] (n-C18:1) | cytosol | - | SEED_fig_6666666_304731_peg_390 or (SEED_fig_6666666_304731_peg_1079 and SEED_fig_6666666_304731_peg_390) | -
KAS HP2 | 2 H+ + Malonyl-[acyl-carrier protein] + NADPH + Palmitoyl-ACP (n-C16:0ACP) => (R)-3-Hydroxyoctadecanoyl-[acyl-carrier protein] + Acyl carrier protein + CO2 + NADP+ | cytosol | - | SEED_fig_6666666_304731_peg_390 or (SEED_fig_6666666_304731_peg_1079 and SEED_fig_6666666_304731_peg_390) or (SEED_fig_6666666_304731_peg_3267 and SEED_fig_6666666_304731_peg_393) | -
Fatty acid biosynthesis (n-C16:1) | 2 H+ + Malonyl-[acyl-carrier protein] + Myristoyl-ACP (n-C14:0ACP) + NADPH => Acyl carrier protein + CO2 + H2O + Cis-hexadec-9-enoyl-[acyl-carrier protein] (n-C16:1) + NADP+ | cytosol | - | SEED_fig_6666666_304731_peg_390 or (SEED_fig_6666666_304731_peg_1079 and SEED_fig_6666666_304731_peg_390) | -
KAS HP | 2 H+ + Malonyl-[acyl-carrier protein] + Myristoyl-ACP (n-C14:0ACP) + NADPH => R-3-hydroxypalmitoyl-[acyl-carrier protein] + Acyl carrier protein + CO2 + NADP+ | cytosol | - | SEED_fig_6666666_304731_peg_390 or (SEED_fig_6666666_304731_peg_1079 and SEED_fig_6666666_304731_peg_390) | -
Fatty acid biosynthesis (n-C14:1) | Dodecanoyl-ACP (n-C12:0ACP) + 2 H+ + Malonyl-[acyl-carrier protein] + NADPH => Acyl carrier protein + CO2 + H2O + NADP+ + Cis-tetradec-7-enoyl-[acyl-carrier protein] (n-C14:1) | cytosol | - | SEED_fig_6666666_304731_peg_390 or (SEED_fig_6666666_304731_peg_1079 and SEED_fig_6666666_304731_peg_390) | -
C180SN | Acetoacetyl-ACP + 23 H+ + 7 Malonyl-[acyl-carrier protein] + 16 NADPH => 7 Acyl carrier protein + 7 CO2 + 8 H2O + 16 NADP+ + Octadecanoyl-ACP (n-C18:0ACP) | cytosol | - | SEED_fig_6666666_304731_peg_3267 and SEED_fig_6666666_304731_peg_393 | -
B-ketoacyl synthetase (octadecanoate) | Acetyl-CoA + 23 H+ + 8 Malonyl-CoA + 16 NADPH => 8 CO2 + 9 CoA + 7 H2O + 16 NADP+ + Octadecanoate (n-C18:0) | cytosol | 2.3.1.41 | (SEED_fig_6666666_304731_peg_3104 and SEED_fig_6666666_304731_peg_393) or (SEED_fig_6666666_304731_peg_1079 and SEED_fig_6666666_304731_peg_3028 and SEED_fig_6666666_304731_peg_393) | -
B-ketoacyl synthetase (n-C18:1) | Acetyl-CoA + 22 H+ + 8 Malonyl-CoA + 15 NADPH => 8 CO2 + 9 CoA + 7 H2O + 15 NADP+ + Octadecenoate (n-C18:1) | cytosol | - | (SEED_fig_6666666_304731_peg_3104 and SEED_fig_6666666_304731_peg_393) or (SEED_fig_6666666_304731_peg_1079 and SEED_fig_6666666_304731_peg_3028 and SEED_fig_6666666_304731_peg_393) | -
B-ketoacyl synthetase (n-C16:1) | Acetyl-CoA + 19 H+ + 7 Malonyl-CoA + 13 NADPH => 7 CO2 + 8 CoA + 6 H2O + Hexadecenoate (n-C16:1) + 13 NADP+ | cytosol | - | (SEED_fig_6666666_304731_peg_3104 and SEED_fig_6666666_304731_peg_393) or (SEED_fig_6666666_304731_peg_1079 and SEED_fig_6666666_304731_peg_3028 and SEED_fig_6666666_304731_peg_393) | -

Genes: SEED_fig_6666666_304731_peg_390, SEED_fig_6666666_304731_peg_1079, SEED_fig_6666666_304731_peg_3267, SEED_fig_6666666_304731_peg_393, SEED_fig_6666666_304731_peg_3104, SEED_fig_6666666_304731_peg_3028

Subsystem: Fatty acid synthesis